M11_S154.asm1 (Gibbons-Lab/2023_cdiff_venturelli): Membrane Lipid Metabolism
Organism: an organism or community that the file does not name
6 reactions and 9 genes.
The model file names no subsystems; reactions are grouped by the subsystem or pathway that their identifiers have in BiGG, VMH, KEGG or MetaCyc, so a group may be only a fragment of its pathway.

1. Acetyl-CoA carboxylase (ACCOAC), EC 6.4.1.2
   Acetyl-CoA + ATP + Bicarbonate -> ADP + H+ + Malonyl CoA + Phosphate  (cytosol)
   Genes: M11_S154_k141_66_56 and M11_S154_k141_66_57 and M11_S154_k141_66_58 and M11_S154_k141_66_59
   Rhea 11308, 11309; KEGG R00742; MetaNetX MNXR95219

2. Acyl-CoA dehydrogenase (tetradecanoyl-CoA) (ACOAD6f), EC 1.3.3.6, 1.3.8.7, 1.3.8.8, 1.3.8.9, 1.3.99.-, 1.3.99.3
   FAD + Tetradecanoyl-CoA (n-C14:0CoA) <-> FADH2 + Trans-Tetradec-2-enoyl-CoA  (cytosol)
   Rhea 28358, 28359; KEGG R03990; MetaNetX MNXR95300

3. Acetyl-CoA:oxalate CoA-transferase (ACOXT)
   Acetyl-CoA + Oxalate <-> Acetate + Oxalyl-CoA  (cytosol)
   Genes: M11_S154_k141_23_73

4. 3-hydroxyacyl-CoA dehydrogenase (acetoacetyl-CoA) (HACD1i), EC 1.1.1.35
   (S)-3-Hydroxybutanoyl-CoA + NAD+ -> Acetoacetyl-CoA + H+ + NADH  (cytosol)
   Genes: M11_S154_k141_108_23
   Rhea 30799, 30800; KEGG R01975; MetaNetX MNXR100541

5. Acyl-CoA dehydrogenase (butanoyl-CoA) (ACOAD1f), EC 1.3.3.6, 1.3.8.1, 1.3.8.7, 1.3.99.-, 1.3.99.3
   Butanoyl-CoA + FAD -> Crotonoyl-CoA + FADH2  (cytosol)
   Rhea 24004, 24005; KEGG R01175; MetaNetX MNXR95302

6. Acyl-CoA dehydrogenase (butanoyl-CoA) (ACOAD1fr)
   Crotonoyl-CoA + FADH2 -> Butanoyl-CoA + FAD  (cytosol)
   Genes: M11_S154_k141_108_19 or M11_S154_k141_108_20 or M11_S154_k141_108_21